AGORA2 Enterococcus faecalis ATCC 29200: Propanoate metabolism
Organism: Enterococcus faecalis ATCC 29200
9 reactions and 15 genes.

- 2-Hydroxybutyrate + NAD+ <=> 2-Oxobutanoate + H+ + NADH in the cytosol. 2-Hydroxybutyrate:NAD+ Oxidoreductase (EC 1.1.1.27), encoded by UMK_RS07100 or UMK_RS05395 or WP_002381231.1 or WP_002356251.1.
- 2-Oxobutanoate + CoA => Formate + Propanoyl-CoA in the cytosol. 2-Oxobutanoate formate lyase (EC 2.3.1.54), encoded by UMK_RS11665.
- phosphate + Propanoyl-CoA => CoA + Propanoyl phosphate in the cytosol. Phosphate acetyltransferase (EC 2.3.1.8), encoded by WP_002355836.1 or UMK_RS08585.
- ADP + Propanoyl phosphate <=> ATP + Propionate in the cytosol. Propionate kinase (EC 2.7.2.1), encoded by UMK_RS13055 or WP_002357064.1.
- (S)-methylmalonyl-CoA(5-) + Pyruvate <=> Oxaloacetate + Propanoyl-CoA in the cytosol. S 2 Methyl 3 oxopropanoyl CoA pyruvate carboxyltransferase, encoded by WP_002357411.1 or UMK_RS12165.
- Malonyl-CoA + Pyruvate <=> Acetyl-CoA + Oxaloacetate in the cytosol. Malonyl CoA pyruvate carboxytransferase, encoded by UMK_RS12165 or WP_002357411.1.
- Acetoacetate + ATP + CoA => Acetoacetyl-CoA + AMP + Diphosphate in the cytosol. Acetoacetyl Coenzyme A:Acetate Coa-Transferase (EC 6.2.1.16), encoded by UMK_RS06195 and unknown gene.
- ATP + H+ + Isobutyrate, 2-Methylpropanoate <=> 2-Methylpropanoyl phosphate + ADP in the cytosol. ATP:branched-chain-fatty-acid 1-phosphotransferase, encoded by WP_010707879.1.
- CoA + 3-oxopropanoate + NADP+ <=> H+ + Malonyl-CoA + NADPH in the cytosol. 3-Oxopropanoate:NADP+ oxidoreductase (decarboxylating, CoA-acetylating), encoded by WP_002381968.1 or UMK_RS09820.